UMP biosynthesis III in an organism or community that the file does not name
Subsystem of GCA_900447045.1 (dienerlab/2026_strain_course), a genome-scale metabolic model of an organism or community that the file does not name. It holds 8 reactions and 7 genes.

1. hydrogen-carbonate:L-glutamine amido-ligase (ADP-forming, carbamate-phosphorylating), EC 6.3.5.5
   H2O + 2 ATP + L-Glutamine + H2CO3 => Phosphate + 2 H+ + 2 ADP + L-Glutamate + Carbamoylphosphate  (cytosol)
   Genes: UAWH01000017_1_115 and UAWH01000017_1_116

2. Carbamoyl-phosphate:L-aspartate carbamoyltransferase, EC 2.1.3.2
   Carbamoylphosphate + L-Aspartate <=> Phosphate + H+ + N-Carbamoyl-L-aspartate  (cytosol)
   Genes: UAWH01000005_1_775

3. (S)-Dihydroorotate amidohydrolase, EC 3.5.2.3
   H2O + S-Dihydroorotate <=> H+ + N-Carbamoyl-L-aspartate  (cytosol)
   Genes: UAWH01000005_1_777

4. (S)-dihydroorotate:NAD+ oxidoreductase, EC 1.3.1.14
   NAD + S-Dihydroorotate => H+ + NADH + Orotate  (cytosol)
   Genes: UAWH01000005_1_780

5. Orotidine-5'-phosphate:diphosphate phospho-alpha-D-ribosyl-transferase, EC 2.4.2.10
   PRPP + Orotate => PPi + H+ + Orotidylic acid  (cytosol)
   Genes: UAWH01000005_1_781

6. orotidine-5'-phosphate carboxy-lyase (UMP-forming), EC 4.1.1.23
   H+ + Orotidylic acid => CO2 + UMP  (cytosol)
   Genes: UAWH01000005_1_778

7. rxn07456, EC 6.3.5.5
   NH3 + 2 ATP + H2CO3 => Phosphate + 2 H+ + 2 ADP + Carbamoylphosphate  (cytosol)
   Genes: UAWH01000017_1_115 and UAWH01000017_1_116

8. 5-fluorouridine monophosphate:diphosphate phospho-alpha-D-ribosyl-transferase, EC 2.4.2.10
   PRPP + 5-FU => PPi + 5-Fluorouridine monophosphate  (cytosol)
   Genes: UAWH01000005_1_781

Genes: UAWH01000017_1_115, UAWH01000017_1_116, UAWH01000005_1_778, UAWH01000005_1_775, UAWH01000005_1_780, UAWH01000005_1_781, UAWH01000005_1_777